AGORA2 Bacillus cereus BAG1O 1: Vitamin B2 metabolism
Organism: Bacillus cereus BAG1O 1
13 reactions and 20 genes.

reaction | equation | compartment | EC | gene rule | PMID
3,4-Dihydroxy-2-butanone-4-phosphate synthase | D-ribulose 5-phosphate(2-) => 3,4-dihydroxy-2-butanone 4-phosphate + Formate + H+ | cytosol | 4.1.99.12 | 1053167.3.4856_6.peg | -
riboflavin synthase | 4-(1-D-Ribitylamino)-5-aminouracil + 3,4-dihydroxy-2-butanone 4-phosphate => 6,7-Dimethyl-8-(1-D-ribityl)lumazine + 2 H2O + phosphate | cytosol | 2.5.1.9 | 1053167.3.4857_8.peg | -
riboflavin synthase | 2 6,7-Dimethyl-8-(1-D-ribityl)lumazine => 4-(1-D-Ribitylamino)-5-aminouracil + Riboflavin | cytosol | 2.5.1.9 | 1053167.3.4855_10.peg | -
Riboflavin Kinase | ATP + Riboflavin => ADP + FMN + H+ | cytosol | 2.7.1.26 | 1053167.3."1929_17_19.peg or 1053167.3.4539_17_19".peg | -
FMN Adenylyltransferase | ATP + FMN + H+ => FAD + Diphosphate | cytosol | 2.7.7.2 | 1053167.3."1929_17_19.peg or 1053167.3.4539_17_19".peg | -
diaminohydroxyphosphoribosylaminopryrimidine deaminase (25drapp) | 2,5-Diamino-6-(ribosylamino)-4-(3H)-pyrimidinone 5-phosphate + H2O + H+ => 5-Amino-6-(5-phosphoribosylamino)uracil + Ammonium | cytosol | 3.5.4.26 | 1053167.3.4854_2_5.peg | -
5-amino-6-(5-phosphoribosylamino)uracil reductase | 5-Amino-6-(5-phosphoribosylamino)uracil + H+ + NADPH => 5-Amino-6-(5-phosphoribitylamino)uracil + NADP+ | cytosol | 1.1.1.193 | 1053167.3.4854_2_5.peg | -
pyrimidine phosphatase | 5-Amino-6-(5-phosphoribitylamino)uracil + H2O => 4-(1-D-Ribitylamino)-5-aminouracil + phosphate | cytosol | 3.1.3.- | - | -
Ferroxidase | 4 Fe2+ + 4 H+ + O2 => 4 Fe3+ + 2 H2O | cytosol | 1.16.3.1 | IC7_RS10400 or IC7_RS21805 | -
GTP cyclohydrolase II | GTP + 3 H2O => 2,5-Diamino-6-hydroxy-4-(5-phosphoribosylamino)-pyrimidine + Formate + 2 H+ + Diphosphate | cytosol | 3.5.4.25 | 1053167.3.4856_6.peg | -
diaminohydroxyphosphoribosylaminopyrimidine deaminase | 2,5-Diamino-6-hydroxy-4-(5-phosphoribosylamino)-pyrimidine + H2O + H+ => 5-Amino-6-(5-phosphoribosylamino)uracil + Ammonium | cytosol | 3.5.4.26 | IC7_RS05770 and IC7_RS05770 | -
GTP diphosphokinase | ATP + GTP => AMP + Guanosine 3-diphosphate 5-triphosphate + H+ | cytosol | 2.7.6.5 | IC7_RS07230 or IC7_RS29520 or (IC7_RS18090 or IC7_RS06925 or WP_001262798.1 or WP_000687688.1 or WP_000456231.1 or WP_001081487.1) | -
5-Nucleotidase (dTMP) | H2O + NMN => phosphate + N-Ribosylnicotinamide | cytosol | 3.1.3.35, 3.1.3.5, 3.1.3.89 | IC7_RS05720 or IC7_RS27600 or IC7_RS17145 | -

Genes: 1053167.3.4854_2_5.peg, 1053167.3.4856_6.peg, IC7_RS05770, IC7_RS10400, IC7_RS21805, 1053167.3."1929_17_19.peg, 1053167.3.4539_17_19".peg, IC7_RS07230, IC7_RS29520, IC7_RS18090, IC7_RS06925, WP_001262798.1, WP_000687688.1, WP_000456231.1, WP_001081487.1, IC7_RS05720, IC7_RS27600, IC7_RS17145, 1053167.3.4857_8.peg, 1053167.3.4855_10.peg